SRR9221952.asm1 (Gibbons-Lab/2021_microbiome_course_data): Selenoamino acid metabolism
Organism: an organism or community that the file does not name
4 reactions and 2 genes.
The model file names no subsystems; reactions are grouped by the subsystem or pathway that their identifiers have in BiGG, VMH, KEGG or MetaCyc, so a group may be only a fragment of its pathway.

1. Selenate adenylyltransferase (SELADT), EC 2.7.7.4
   ATP + H+ + Selenate => Adenylylselenate + Diphosphate  (cytosol)
   MetaNetX MNXR104310

2. Adenylyl-selenate kinase (ADSELK), EC 2.7.1.25
   Adenylylselenate + ATP => 3'-Phosphoadenylylselenate + ADP + H+  (cytosol)
   MetaNetX MNXR95491

3. O3-Acetyl-L-serine acetate-lyase (adding hydrogen sulfide), cytosol (ACSERL), EC 2.5.1.47
   O-Acetyl-L-serine + Selenide => Acetate + Selenocysteine  (cytosol)
   Genes: k141_396_131
   KEGG R03601; MetaNetX MNXR95414

4. Selenocysteine lyase (nadph) (SELCYSLY3)
   NADPH + Selenocysteine => L-Alanine + NADP+ + Selenide  (cytosol)
   Genes: k141_712_20
   MetaNetX MNXR104313

Genes: k141_396_131, k141_712_20